AGORA2 Stenotrophomonas maltophilia K279a: O-glycan degradation
Organism: Stenotrophomonas maltophilia K279a
5 reactions and 4 genes.

1. GD1b synthase
   CMP-N-acetyl-beta-neuraminate(2-) + ganglioside GM1 ⇌ CMP + GD1b + H+  (cytosol)
   Genes: SMLT_RS16505

2. GD2 synthase
   N-Acetyl-D-galactosaminyl-1,4-beta-N-acetylneuraminyl-2,3-alpha-D- galactosyl-1,4-beta-D-glucosylceramide + CMP-N-acetyl-beta-neuraminate(2-) ⇌ CMP + GD2 + H+  (cytosol)
   Genes: SMLT_RS16505

3. GQ1 synthase
   CMP-N-acetyl-beta-neuraminate(2-) + GT1a ⇌ CMP + GQ1 + H+  (cytosol)
   Genes: SMLT_RS16505

4. GT1b synthase
   CMP-N-acetyl-beta-neuraminate(2-) + N-acetylneuraminosyl-D-galactosyl-N-acetyl-D-galactosaminyl-(N-acetylneuraminosyl)-D-galactosyl-D-glucosylceramide dianion ⇌ CMP + GT1b + H+  (cytosol)
   Genes: SMLT_RS16505

5. Sialidase, Cytosol (Neu2)
   GT1b + H2O → N-acetylneuraminate + GD1b  (cytosol)
   Genes: SMLT_RS13880 or WP_012478944.1 or SMLT_RS02170